# Biosynthesis of secondary metabolites - Burkholderia mallei 23344 (part 1 of 3)
KEGG pathway bmal01110
Organism: Burkholderia mallei 23344 (Prokaryotes > Bacteria > Betaproteobacteria > Burkholderia)
Projected from a reference pathway through KEGG orthologs, so not all of it need apply to this organism.
Class: Pathway map

Valine/isoleucine biosynthesis, pyruvate => valine / 2-oxobutanoate => isoleucine (module M00019, complete in this genome)
(1) Pyruvate <=> (S)-2-Acetolactate. (S)-2-Acetolactate + CO2 <=> 2 Pyruvate (R00226, EC 2.2.1.6). Catalysed by acetolactate synthase I/II/III large subunit: DM55_1120, ilvB (DM55_2589), DM55_3505, DM55_4192; acetolactate synthase I/III small subunit: ilvN (DM55_2590).
(2) (S)-2-Acetolactate <=> 3-Hydroxy-3-methyl-2-oxobutanoic acid (R05071, EC 1.1.1.86). Catalysed by ketol-acid reductoisomerase: ilvC (DM55_2591).
(3) 3-Hydroxy-3-methyl-2-oxobutanoic acid <=> (R)-2,3-Dihydroxy-3-methylbutanoate. (R)-2,3-Dihydroxy-3-methylbutanoate + NADP+ <=> 3-Hydroxy-3-methyl-2-oxobutanoic acid + NADPH + H+ (R04440, EC 1.1.1.86). Catalysed by ketol-acid reductoisomerase: ilvC.
Alternative to steps 2-3: (S)-2-Acetolactate => (R)-2,3-Dihydroxy-3-methylbutanoate. (R)-2,3-Dihydroxy-3-methylbutanoate + NADP+ <=> (S)-2-Acetolactate + NADPH + H+ (R04439, EC 1.1.1.86). Catalysed by ketol-acid reductoisomerase: ilvC.
(4) (R)-2,3-Dihydroxy-3-methylbutanoate <=> 3-Methyl-2-oxobutanoic acid. (R)-2,3-Dihydroxy-3-methylbutanoate <=> 3-Methyl-2-oxobutanoic acid + H2O (R04441, EC 4.2.1.9). Catalysed by dihydroxy-acid dehydratase: ilvD (DM55_2039).
(5) 3-Methyl-2-oxobutanoic acid <=> L-Valine. L-Valine + 2-Oxoglutarate <=> 3-Methyl-2-oxobutanoic acid + L-Glutamate (R01214, EC 2.6.1.42). Catalysed by branched-chain amino acid aminotransferase: ilvE (DM55_1687).
(6) New starting compound: 2-Oxobutanoate <=> (S)-2-Aceto-2-hydroxybutanoate. Pyruvate + 2-Oxobutanoate <=> (S)-2-Aceto-2-hydroxybutanoate + CO2 (R08648, EC 2.2.1.6). Catalysed by acetolactate synthase I/II/III large subunit: DM55_1120, ilvB, DM55_3505, DM55_4192; acetolactate synthase I/III small subunit: ilvN.
(7) (S)-2-Aceto-2-hydroxybutanoate <=> (R)-3-Hydroxy-3-methyl-2-oxopentanoate (R05069, EC 1.1.1.86). Catalysed by ketol-acid reductoisomerase: ilvC.
(8) (R)-3-Hydroxy-3-methyl-2-oxopentanoate <=> (R)-2,3-Dihydroxy-3-methylpentanoate. (R)-2,3-Dihydroxy-3-methylpentanoate + NADP+ <=> (R)-3-Hydroxy-3-methyl-2-oxopentanoate + NADPH + H+ (R05068, EC 1.1.1.86). Catalysed by ketol-acid reductoisomerase: ilvC.
(9) (R)-2,3-Dihydroxy-3-methylpentanoate <=> (S)-3-Methyl-2-oxopentanoic acid. (R)-2,3-Dihydroxy-3-methylpentanoate <=> (S)-3-Methyl-2-oxopentanoic acid + H2O (R05070, EC 4.2.1.9). Catalysed by dihydroxy-acid dehydratase: ilvD.
(10) (S)-3-Methyl-2-oxopentanoic acid <=> L-Isoleucine. L-Isoleucine + 2-Oxoglutarate <=> (S)-3-Methyl-2-oxopentanoic acid + L-Glutamate (R02199, EC 2.6.1.42). Catalysed by branched-chain amino acid aminotransferase: ilvE.

Histidine biosynthesis, PRPP => histidine (module M00026, complete in this genome)
(1) 5-Phospho-alpha-D-ribose 1-diphosphate <=> 1-(5-Phospho-D-ribosyl)-ATP. 1-(5-Phospho-D-ribosyl)-ATP + Diphosphate <=> ATP + 5-Phospho-alpha-D-ribose 1-diphosphate (R01071, EC 2.4.2.17). Catalysed by ATP phosphoribosyltransferase: hisG (DM55_1233); ATP phosphoribosyltransferase regulatory subunit: hisZ (DM55_3181).
(2) 1-(5-Phospho-D-ribosyl)-ATP <=> Phosphoribosyl-AMP. 1-(5-Phospho-D-ribosyl)-ATP + H2O <=> Phosphoribosyl-AMP + Diphosphate (R04035, EC 3.6.1.31). Catalysed by phosphoribosyl-ATP pyrophosphohydrolase: hisE (DM55_1224).
(3) Phosphoribosyl-AMP <=> 5-(5-Phospho-D-ribosylaminoformimino)-1-(5-phosphoribosyl)-imidazole-4-carboxamide. Phosphoribosyl-AMP + H2O <=> 5-(5-Phospho-D-ribosylaminoformimino)-1-(5-phosphoribosyl)-imidazole-4-carboxamide (R04037, EC 3.5.4.19). Catalysed by phosphoribosyl-AMP cyclohydrolase: DM55_1225.
(4) 5-(5-Phospho-D-ribosylaminoformimino)-1-(5-phosphoribosyl)-imidazole-4-carboxamide <=> N-(5'-Phospho-D-1'-ribulosylformimino)-5-amino-1-(5''-phospho-D-ribosyl)-4-imidazolecarboxamide (R04640, EC 5.3.1.16). Catalysed by phosphoribosylformimino-5-aminoimidazole carboxamide ribotide isomerase: hisA (DM55_1227).
(5) N-(5'-Phospho-D-1'-ribulosylformimino)-5-amino-1-(5''-phospho-D-ribosyl)-4-imidazolecarboxamide <=> D-erythro-1-(Imidazol-4-yl)glycerol 3-phosphate. N-(5'-Phospho-D-1'-ribulosylformimino)-5-amino-1-(5''-phospho-D-ribosyl)-4-imidazolecarboxamide + L-Glutamine <=> D-erythro-1-(Imidazol-4-yl)glycerol 3-phosphate + 1-(5'-Phosphoribosyl)-5-amino-4-imidazolecarboxamide + L-Glutamate (R04558, EC 4.3.2.10). Catalysed by imidazole glycerol-phosphate synthase subunit HisF: hisF (DM55_1226); imidazole glycerol-phosphate synthase subunit HisH: hisH (DM55_1228).
(6) D-erythro-1-(Imidazol-4-yl)glycerol 3-phosphate <=> 3-(Imidazol-4-yl)-2-oxopropyl phosphate. D-erythro-1-(Imidazol-4-yl)glycerol 3-phosphate <=> 3-(Imidazol-4-yl)-2-oxopropyl phosphate + H2O (R03457, EC 4.2.1.19). Catalysed by imidazoleglycerol-phosphate dehydratase: DM55_1230.
(7) 3-(Imidazol-4-yl)-2-oxopropyl phosphate <=> L-Histidinol phosphate. L-Histidinol phosphate + 2-Oxoglutarate <=> 3-(Imidazol-4-yl)-2-oxopropyl phosphate + L-Glutamate (R03243, EC 2.6.1.9). Catalysed by histidinol-phosphate aminotransferase: hisC (DM55_1072), hisC (DM55_1231).
(8) L-Histidinol phosphate <=> L-Histidinol. L-Histidinol phosphate + H2O <=> L-Histidinol + Orthophosphate (R03013, EC 3.1.3.15). Catalysed by histidinol-phosphatase: DM55_1464.
(9) L-Histidinol <=> L-Histidinal. L-Histidinol + NAD+ <=> L-Histidinal + NADH + H+ (R03012, EC 1.1.1.23). Catalysed by histidinol dehydrogenase: hisD (DM55_1232).
(10) L-Histidinal <=> L-Histidine. L-Histidinal + H2O + NAD+ <=> L-Histidine + NADH + H+ (R01163, EC 1.1.1.23). Catalysed by histidinol dehydrogenase: hisD.

Heme biosynthesis, plants and bacteria, glutamate => heme (module M00121, complete in this genome)
(1) L-Glutamate <=> L-Glutamyl-tRNA(Glu). tRNA(Glu) + L-Glutamate + ATP <=> L-Glutamyl-tRNA(Glu) + Diphosphate + AMP (R05578, EC 6.1.1.17). Catalysed by glutamyl-tRNA synthetase: gltX (DM55_249).
(2) L-Glutamyl-tRNA(Glu) <=> (S)-4-Amino-5-oxopentanoate. L-Glutamyl-tRNA(Glu) + NADPH + H+ <=> (S)-4-Amino-5-oxopentanoate + tRNA(Glu) + NADP+ (R04109, EC 1.2.1.70). Catalysed by glutamyl-tRNA reductase: hemA (DM55_4088).
(3) (S)-4-Amino-5-oxopentanoate <=> 5-Aminolevulinate. 5-Aminolevulinate <=> (S)-4-Amino-5-oxopentanoate (R02272, EC 5.4.3.8). Catalysed by glutamate-1-semialdehyde 2,1-aminomutase: hemL (DM55_2317), DM55_3827.
(4) 5-Aminolevulinate <=> Porphobilinogen. 2 5-Aminolevulinate <=> Porphobilinogen + 2 H2O (R00036, EC 4.2.1.24). Catalysed by porphobilinogen synthase: DM55_1327.
(5) Porphobilinogen <=> Hydroxymethylbilane. 4 Porphobilinogen + H2O <=> Hydroxymethylbilane + 4 Ammonia (R00084, EC 2.5.1.61). Catalysed by hydroxymethylbilane synthase: hemC (DM55_2173).
(6) Hydroxymethylbilane <=> Uroporphyrinogen III. Hydroxymethylbilane <=> Uroporphyrinogen III + H2O (R03165, EC 4.2.1.75). Catalysed by uroporphyrinogen III methyltransferase / synthase: DM55_2174.
(7) Uroporphyrinogen III <=> Coproporphyrinogen III. Uroporphyrinogen III <=> Coproporphyrinogen III + 4 CO2 (R03197, EC 4.1.1.37). Catalysed by uroporphyrinogen decarboxylase: hemE (DM55_996).
(8) Coproporphyrinogen III <=> Protoporphyrinogen IX. Coproporphyrinogen III + Oxygen <=> Protoporphyrinogen IX + 2 CO2 + 2 H2O (R03220, EC 1.3.3.3). Catalysed by coproporphyrinogen III oxidase: DM55_2551. Alternatively: Coproporphyrinogen III + 2 S-Adenosyl-L-methionine <=> Protoporphyrinogen IX + 2 CO2 + 2 L-Methionine + 2 5'-Deoxyadenosine (R06895, EC 1.3.98.3). Catalysed by oxygen-independent coproporphyrinogen III oxidase: hemN (DM55_1990), hemN (DM55_2293).
(9) Protoporphyrinogen IX => Protoporphyrin. Protoporphyrinogen IX + 3 Acceptor <=> Protoporphyrin + 3 Reduced acceptor (R12605, EC 1.3.99.-). Catalysed by protoporphyrinogen IX oxidase: DM55_643.
(10) Protoporphyrin <=> Heme. Protoporphyrin + Fe2+ <=> Heme + 2 H+ (R00310, EC 4.98.1.1). Catalysed by protoporphyrin/coproporphyrin ferrochelatase: hemH (DM55_1453).

Ubiquinone biosynthesis, prokaryotes, chorismate (+ polyprenyl-PP) => ubiquinol (module M00117, complete in this genome)
(1) Chorismate <=> 4-Hydroxybenzoate. 4-Hydroxybenzoate + Pyruvate <=> Chorismate (R01302, EC 4.1.3.40). Catalysed by chorismate lyase: DM55_2496, DM55_3357.
(2) 4-Hydroxybenzoate + all-trans-Polyprenyl diphosphate <=> 4-Hydroxy-3-polyprenylbenzoate. all-trans-Polyprenyl diphosphate + 4-Hydroxybenzoate <=> 4-Hydroxy-3-polyprenylbenzoate + Diphosphate (R05000, EC 2.5.1.39). Catalysed by 4-hydroxybenzoate polyprenyltransferase: ubiA (DM55_1391).
(3) 4-Hydroxy-3-polyprenylbenzoate <=> 2-Polyprenylphenol. 2-Polyprenylphenol + CO2 <=> 4-Hydroxy-3-polyprenylbenzoate (R04985, EC 4.1.1.98). Catalysed by 4-hydroxy-3-polyprenylbenzoate decarboxylase: ubiD (DM55_2309); flavin prenyltransferase: DM55_4084.
(4) 2-Polyprenylphenol <=> 2-Polyprenyl-6-hydroxyphenol. 2-Polyprenylphenol + NADPH + H+ + Oxygen <=> 2-Polyprenyl-6-hydroxyphenol + NADP+ + H2O (R08768, EC 1.14.13.240). Catalysed by 2-polyprenylphenol 6-hydroxylase: DM55_4105.
(5) 2-Polyprenyl-6-hydroxyphenol <=> 2-Polyprenyl-6-methoxyphenol. 2-Polyprenyl-6-hydroxyphenol + S-Adenosyl-L-methionine <=> 2-Polyprenyl-6-methoxyphenol + S-Adenosyl-L-homocysteine (R08769, EC 2.1.1.222). Catalysed by 2-polyprenyl-6-hydroxyphenyl methylase / 3-demethylubiquinone-9 3-methyltransferase: ubiG (DM55_1824).
(6) 2-Polyprenyl-6-methoxyphenol <=> 2-Methoxy-6-all-trans-polyprenyl-1,4-benzoquinol. 2-Polyprenyl-6-methoxyphenol + Oxygen <=> 2-Methoxy-6-all-trans-polyprenyl-1,4-benzoquinol + H2O (R12658, EC 1.14.13.-). Catalysed by 2-octaprenyl-6-methoxyphenol hydroxylase: DM55_1425.
(7) 2-Methoxy-6-all-trans-polyprenyl-1,4-benzoquinol <=> 5-Methoxy-2-methyl-3-(all-trans-polyprenyl)benzene-1,4-diol. S-Adenosyl-L-methionine + 2-Methoxy-6-all-trans-polyprenyl-1,4-benzoquinol <=> S-Adenosyl-L-homocysteine + 5-Methoxy-2-methyl-3-(all-trans-polyprenyl)benzene-1,4-diol (R09737, EC 2.1.1.201). Catalysed by demethylmenaquinone methyltransferase / 2-methoxy-6-polyprenyl-1,4-benzoquinol methylase: DM55_1589.
(8) 5-Methoxy-2-methyl-3-(all-trans-polyprenyl)benzene-1,4-diol <=> 3-Demethylubiquinol. 5-Methoxy-2-methyl-3-(all-trans-polyprenyl)benzene-1,4-diol + Reduced acceptor + Oxygen <=> 3-Demethylubiquinol + Acceptor + H2O (R12067, EC 1.14.99.60). Catalysed by 3-demethoxyubiquinol 3-hydroxylase: DM55_754.
(9) 3-Demethylubiquinol <=> Ubiquinol. S-Adenosyl-L-methionine + 3-Demethylubiquinol <=> S-Adenosyl-L-homocysteine + Ubiquinol (R12657, EC 2.1.1.64). Catalysed by 2-polyprenyl-6-hydroxyphenyl methylase / 3-demethylubiquinone-9 3-methyltransferase: ubiG.

Ubiquinone biosynthesis, O2-independent, prokaryotes, chorismate (+ polyprenyl-PP) => ubiquinol (module M00989, complete in this genome)
(1) Chorismate <=> 4-Hydroxybenzoate. Reaction R01302 (DM55_2496, DM55_3357), as in step 1 of module M00117.
(2) 4-Hydroxybenzoate + all-trans-Polyprenyl diphosphate <=> 4-Hydroxy-3-polyprenylbenzoate. Reaction R05000 (ubiA), as in step 2 of module M00117.
(3) 4-Hydroxy-3-polyprenylbenzoate <=> 2-Polyprenylphenol. Reaction R04985 (ubiD, DM55_4084), as in step 3 of module M00117.
(4) 2-Polyprenylphenol <=> 2-Polyprenyl-6-hydroxyphenol. 2-Polyprenylphenol + Prephenate + Acceptor <=> 2-Polyprenyl-6-hydroxyphenol + Phenylpyruvate + CO2 + Reduced acceptor (R13439, EC 1.97.1.15). Catalysed by 2-(all-trans-polyprenyl)phenol 6-hydroxylase (prephenate) UbiU: DM55_1994; 2-(all-trans-polyprenyl)phenol 6-hydroxylase (prephenate) UbiV: DM55_1995.
(5) 2-Polyprenyl-6-hydroxyphenol <=> 2-Polyprenyl-6-methoxyphenol. Reaction R08769 (ubiG), as in step 5 of module M00117.
(6) 2-Polyprenyl-6-methoxyphenol <=> 2-Methoxy-6-all-trans-polyprenyl-1,4-benzoquinol. 2-Polyprenyl-6-methoxyphenol + Prephenate + Acceptor <=> 2-Methoxy-6-all-trans-polyprenyl-1,4-benzoquinol + Phenylpyruvate + CO2 + Reduced acceptor (R13440, EC 1.97.1.15). Catalysed by 2-(all-trans-polyprenyl)phenol 6-hydroxylase (prephenate) UbiU: DM55_1994; 2-(all-trans-polyprenyl)phenol 6-hydroxylase (prephenate) UbiV: DM55_1995.
(7) 2-Methoxy-6-all-trans-polyprenyl-1,4-benzoquinol <=> 5-Methoxy-2-methyl-3-(all-trans-polyprenyl)benzene-1,4-diol. Reaction R09737 (DM55_1589), as in step 7 of module M00117.
(8) 5-Methoxy-2-methyl-3-(all-trans-polyprenyl)benzene-1,4-diol <=> 3-Demethylubiquinol. 5-Methoxy-2-methyl-3-(all-trans-polyprenyl)benzene-1,4-diol + Prephenate + Acceptor <=> 3-Demethylubiquinol + Phenylpyruvate + CO2 + Reduced acceptor (R13441, EC 1.97.1.15). Catalysed by 2-(all-trans-polyprenyl)phenol 6-hydroxylase (prephenate) UbiU: DM55_1994; 2-(all-trans-polyprenyl)phenol 6-hydroxylase (prephenate) UbiV: DM55_1995.
(9) 3-Demethylubiquinol <=> Ubiquinol. Reaction R12657 (ubiG), as in step 9 of module M00117.

Shikimate pathway, phosphoenolpyruvate + erythrose-4P => chorismate (module M00022, complete in this genome)
(1) Phosphoenolpyruvate + D-Erythrose 4-phosphate <=> 2-Dehydro-3-deoxy-D-arabino-heptonate 7-phosphate. Phosphoenolpyruvate + D-Erythrose 4-phosphate + H2O <=> 2-Dehydro-3-deoxy-D-arabino-heptonate 7-phosphate + Orthophosphate (R01826, EC 2.5.1.54). Catalysed by 3-deoxy-7-phosphoheptulonate synthase: DM55_1445, DM55_4540.
(2) 2-Dehydro-3-deoxy-D-arabino-heptonate 7-phosphate <=> 3-Dehydroquinate. 2-Dehydro-3-deoxy-D-arabino-heptonate 7-phosphate <=> 3-Dehydroquinate + Orthophosphate (R03083, EC 4.2.3.4). Catalysed by 3-dehydroquinate synthase: aroB (DM55_1261).
(3) 3-Dehydroquinate <=> 3-Dehydroshikimate. 3-Dehydroquinate <=> 3-Dehydroshikimate + H2O (R03084, EC 4.2.1.10). Catalysed by 3-dehydroquinate dehydratase II: aroQ (DM55_692).
(4) 3-Dehydroshikimate <=> Shikimate. Shikimate + NADP+ <=> 3-Dehydroshikimate + NADPH + H+ (R02413, EC 1.1.1.25). Catalysed by shikimate dehydrogenase: aroE (DM55_686).
(5) Shikimate <=> Shikimate 3-phosphate. ATP + Shikimate <=> ADP + Shikimate 3-phosphate (R02412, EC 2.7.1.71). Catalysed by shikimate kinase: DM55_1262.
(6) Shikimate 3-phosphate <=> 5-O-(1-Carboxyvinyl)-3-phosphoshikimate. Phosphoenolpyruvate + Shikimate 3-phosphate <=> Orthophosphate + 5-O-(1-Carboxyvinyl)-3-phosphoshikimate (R03460, EC 2.5.1.19). Catalysed by 3-phosphoshikimate 1-carboxyvinyltransferase: aroA (DM55_1636), DM55_1637, aroA (DM55_1830).
(7) 5-O-(1-Carboxyvinyl)-3-phosphoshikimate <=> Chorismate. 5-O-(1-Carboxyvinyl)-3-phosphoshikimate <=> Chorismate + Orthophosphate (R01714, EC 4.2.3.5). Catalysed by chorismate synthase: aroC (DM55_2163).

Tryptophan biosynthesis, chorismate => tryptophan (module M00023, complete in this genome)
(1) Chorismate <=> Anthranilate. Chorismate + Ammonia <=> Anthranilate + Pyruvate + H2O (R00985, EC 4.1.3.27). Catalysed by anthranilate synthase component I: trpE (DM55_4114); anthranilate synthase component II: DM55_4113. Alternatively: Chorismate + L-Glutamine <=> Anthranilate + Pyruvate + L-Glutamate (R00986, EC 4.1.3.27). Catalysed by anthranilate synthase component I: trpE; anthranilate synthase component II: DM55_4113.
(2) Anthranilate <=> N-(5-Phospho-D-ribosyl)anthranilate. N-(5-Phospho-D-ribosyl)anthranilate + Diphosphate <=> Anthranilate + 5-Phospho-alpha-D-ribose 1-diphosphate (R01073, EC 2.4.2.18). Catalysed by anthranilate phosphoribosyltransferase: trpD (DM55_4112).
(3) N-(5-Phospho-D-ribosyl)anthranilate <=> 1-(2-Carboxyphenylamino)-1-deoxy-D-ribulose 5-phosphate (R03509, EC 5.3.1.24). Catalysed by phosphoribosylanthranilate isomerase: DM55_3299.
(4) 1-(2-Carboxyphenylamino)-1-deoxy-D-ribulose 5-phosphate <=> Indoleglycerol phosphate. 1-(2-Carboxyphenylamino)-1-deoxy-D-ribulose 5-phosphate <=> Indoleglycerol phosphate + CO2 + H2O (R03508, EC 4.1.1.48). Catalysed by indole-3-glycerol phosphate synthase: DM55_4111.
(5) Indoleglycerol phosphate <=> L-Tryptophan. L-Serine + Indoleglycerol phosphate <=> L-Tryptophan + D-Glyceraldehyde 3-phosphate + H2O (R02722, EC 4.2.1.20). Catalysed by tryptophan synthase alpha chain: trpA (DM55_3296); tryptophan synthase beta chain: trpB (DM55_3298).

Glyoxylate cycle (module M00012, complete in this genome)
(1) Acetyl-CoA + Oxaloacetate <=> Citrate. Citrate + CoA <=> Acetyl-CoA + H2O + Oxaloacetate (R00351, EC 2.3.3.1, 2.3.3.5). Catalysed by citrate synthase: DM55_1508, gltA (DM55_3319); 2-methylcitrate synthase: DM55_3914.
(2) Citrate <=> cis-Aconitate. Citrate <=> cis-Aconitate + H2O (R01325, EC 4.2.1.3). Catalysed by aconitate hydratase: acnA (DM55_3330).
(3) cis-Aconitate <=> Isocitrate. Isocitrate <=> cis-Aconitate + H2O (R01900, EC 4.2.1.3). Catalysed by aconitate hydratase: acnA.
(4) Isocitrate <=> Glyoxylate. Isocitrate <=> Succinate + Glyoxylate (R00479, EC 4.1.3.1). Catalysed by isocitrate/methylisocitrate lyase: aceA (DM55_237).
(5) Acetyl-CoA + Glyoxylate <=> (S)-Malate. (S)-Malate + CoA <=> Acetyl-CoA + H2O + Glyoxylate (R00472, EC 2.3.3.9). Catalysed by malate synthase: aceB (DM55_241).
(6) (S)-Malate <=> Oxaloacetate. (S)-Malate + NAD+ <=> Oxaloacetate + NADH + H+ (R00342, EC 1.1.1.37). Catalysed by malate dehydrogenase: mdh (DM55_3326).

Threonine biosynthesis, aspartate => homoserine => threonine (module M00018, complete in this genome)
(1) L-Aspartate <=> 4-Phospho-L-aspartate. ATP + L-Aspartate <=> ADP + 4-Phospho-L-aspartate (R00480, EC 2.7.2.4). Catalysed by aspartate kinase: DM55_295.
(2) 4-Phospho-L-aspartate <=> L-Aspartate 4-semialdehyde. L-Aspartate 4-semialdehyde + Orthophosphate + NADP+ <=> 4-Phospho-L-aspartate + NADPH + H+ (R02291, EC 1.2.1.11). Catalysed by aspartate-semialdehyde dehydrogenase: asd (DM55_3302).
(3) L-Aspartate 4-semialdehyde <=> L-Homoserine. L-Homoserine + NAD+ <=> L-Aspartate 4-semialdehyde + NADH + H+ (R01773, EC 1.1.1.3). Catalysed by homoserine dehydrogenase: DM55_23. Alternatively: L-Homoserine + NADP+ <=> L-Aspartate 4-semialdehyde + NADPH + H+ (R01775, EC 1.1.1.3). Catalysed by homoserine dehydrogenase: DM55_23.
(4) L-Homoserine <=> O-Phospho-L-homoserine. ATP + L-Homoserine <=> ADP + O-Phospho-L-homoserine (R01771, EC 2.7.1.39). Catalysed by homoserine kinase type II: thrB (DM55_3427).
(5) O-Phospho-L-homoserine <=> L-Threonine. O-Phospho-L-homoserine + H2O <=> L-Threonine + Orthophosphate (R01466, EC 4.2.3.1). Catalysed by threonine synthase: thrC (DM55_22).

Pantothenate biosynthesis, valine/L-aspartate => pantothenate (module M00119, complete in this genome)
(1) L-Valine <=> 3-Methyl-2-oxobutanoic acid. Reaction R01214 (ilvE), as in step 5 of module M00019.
(2) 3-Methyl-2-oxobutanoic acid <=> 2-Dehydropantoate. 5,10-Methylenetetrahydrofolate + 3-Methyl-2-oxobutanoic acid + H2O <=> Tetrahydrofolate + 2-Dehydropantoate (R01226, EC 2.1.2.11). Catalysed by 3-methyl-2-oxobutanoate hydroxymethyltransferase: panB (DM55_1460).
(3) 2-Dehydropantoate <=> (R)-Pantoate. (R)-Pantoate + NADP+ <=> 2-Dehydropantoate + NADPH + H+ (R02472, EC 1.1.1.169). Catalysed by 2-dehydropantoate 2-reductase: DM55_102, DM55_1512, DM55_1743.
(4) New starting compound: L-Aspartate <=> beta-Alanine. L-Aspartate <=> beta-Alanine + CO2 (R00489, EC 4.1.1.11). Catalysed by aspartate 1-decarboxylase: panD (DM55_2060).
(5) (R)-Pantoate + beta-Alanine <=> Pantothenate. ATP + (R)-Pantoate + beta-Alanine <=> AMP + Diphosphate + Pantothenate (R02473, EC 6.3.2.1). Catalysed by pantoate--beta-alanine ligase: panC (DM55_2061).

Leucine biosynthesis, 2-oxoisovalerate => 2-oxoisocaproate (module M00432, complete in this genome)
(1) 3-Methyl-2-oxobutanoic acid + Acetyl-CoA <=> alpha-Isopropylmalate. alpha-Isopropylmalate + CoA <=> Acetyl-CoA + 3-Methyl-2-oxobutanoic acid + H2O (R01213, EC 2.3.3.13). Catalysed by 2-isopropylmalate synthase: leuA (DM55_1061), DM55_2596.
(2) alpha-Isopropylmalate <=> (2R,3S)-3-Isopropylmalate. alpha-Isopropylmalate <=> 2-Isopropylmaleate + H2O (R03968, EC 4.2.1.33). Catalysed by 3-isopropylmalate/(R)-2-methylmalate dehydratase large subunit: leuC (DM55_3307); 3-isopropylmalate/(R)-2-methylmalate dehydratase small subunit: leuD (DM55_3305). Then: (2R,3S)-3-Isopropylmalate <=> 2-Isopropylmaleate + H2O (R04001, EC 4.2.1.33). Catalysed by 3-isopropylmalate/(R)-2-methylmalate dehydratase large subunit: leuC; 3-isopropylmalate/(R)-2-methylmalate dehydratase small subunit: leuD.
(3) (2R,3S)-3-Isopropylmalate => 4-Methyl-2-oxopentanoate. (2R,3S)-3-Isopropylmalate + NAD+ <=> (2S)-2-Isopropyl-3-oxosuccinate + NADH + H+ (R04426, EC 1.1.1.85). Catalysed by 3-isopropylmalate dehydrogenase: leuB (DM55_3304). Then: 4-Methyl-2-oxopentanoate + CO2 <=> (2S)-2-Isopropyl-3-oxosuccinate (R01652). Non-enzymatic.

dTDP-L-Rha biosynthesis, Glc-1P => dTDP-L-Rha (module M00793, complete in this genome)
(1) D-Glucose 1-phosphate <=> dTDP-glucose. dTTP + D-Glucose 1-phosphate <=> Diphosphate + dTDP-glucose (R02328, EC 2.7.7.24). Catalysed by glucose-1-phosphate thymidylyltransferase: rfbA (DM55_2454).
(2) dTDP-glucose <=> dTDP-4-oxo-6-deoxy-D-glucose. dTDP-glucose <=> dTDP-4-oxo-6-deoxy-D-glucose + H2O (R06513, EC 4.2.1.46). Catalysed by dTDP-glucose 4,6-dehydratase: rfbB (DM55_2453).
(3) dTDP-4-oxo-6-deoxy-D-glucose <=> dTDP-4-dehydro-beta-L-rhamnose (R06514, EC 5.1.3.13). Catalysed by dTDP-4-dehydrorhamnose 3,5-epimerase: rfbC (DM55_2455).
(4) dTDP-4-dehydro-beta-L-rhamnose <=> dTDP-L-rhamnose. dTDP-L-rhamnose + NADP+ <=> dTDP-4-dehydro-beta-L-rhamnose + NADPH + H+ (R02777, EC 1.1.1.133). Catalysed by dTDP-4-dehydrorhamnose reductase: rfbD (DM55_2456).

Phenylalanine biosynthesis, chorismate => phenylpyruvate => phenylalanine (module M00024, complete in this genome)
(1) Chorismate <=> Prephenate (R01715, EC 5.4.99.5). Catalysed by chorismate mutase: DM55_1788; chorismate mutase / prephenate dehydratase: pheA (DM55_1829).
(2) Prephenate <=> Phenylpyruvate. Prephenate <=> Phenylpyruvate + H2O + CO2 (R01373, EC 4.2.1.51, 4.2.1.91). Catalysed by cyclohexadienyl dehydratase: pheC (DM55_995); chorismate mutase / prephenate dehydratase: pheA.
(3) Phenylpyruvate <=> L-Phenylalanine. L-Phenylalanine + 2-Oxoglutarate <=> Phenylpyruvate + L-Glutamate (R00694, EC 2.6.1.57, 2.6.1.9). Catalysed by histidinol-phosphate aminotransferase: hisC; aromatic-amino-acid transaminase: DM55_4139, tyrB (DM55_4765).

Riboflavin biosynthesis, plants and bacteria, GTP => riboflavin/FMN/FAD (module M00125, partly present)
(1) GTP <=> 2,5-Diamino-6-(5-phospho-D-ribosylamino)pyrimidin-4(3H)-one. GTP + 4 H2O <=> Formate + 2,5-Diamino-6-(5-phospho-D-ribosylamino)pyrimidin-4(3H)-one + 2 Orthophosphate (R00425, EC 3.5.4.25). Catalysed by GTP cyclohydrolase II: ribA (DM55_4174), DM55_4611; 3,4-dihydroxy 2-butanone 4-phosphate synthase / GTP cyclohydrolase II: ribB (DM55_2314).
(2) 2,5-Diamino-6-(5-phospho-D-ribosylamino)pyrimidin-4(3H)-one <=> 5-Amino-6-(5'-phosphoribosylamino)uracil. 2,5-Diamino-6-(5-phospho-D-ribosylamino)pyrimidin-4(3H)-one + H2O <=> 5-Amino-6-(5'-phosphoribosylamino)uracil + Ammonia (R03459, EC 3.5.4.26). Catalysed by diaminohydroxyphosphoribosylaminopyrimidine deaminase / 5-amino-6-(5-phosphoribosylamino)uracil reductase: ribD (DM55_2316).
(3) 5-Amino-6-(5'-phosphoribosylamino)uracil <=> 5-Amino-6-(5'-phospho-D-ribitylamino)uracil. 5-Amino-6-(5'-phospho-D-ribitylamino)uracil + NADP+ <=> 5-Amino-6-(5'-phosphoribosylamino)uracil + NADPH + H+ (R03458, EC 1.1.1.193). Catalysed by diaminohydroxyphosphoribosylaminopyrimidine deaminase / 5-amino-6-(5-phosphoribosylamino)uracil reductase: ribD.
(4) 5-Amino-6-(5'-phospho-D-ribitylamino)uracil <=> 5-Amino-6-(1-D-ribitylamino)uracil. Reaction R07280. No gene is listed for this step.
(5) New starting compound: D-Ribulose 5-phosphate <=> L-3,4-Dihydroxybutan-2-one 4-phosphate. D-Ribulose 5-phosphate <=> L-3,4-Dihydroxybutan-2-one 4-phosphate + Formate (R07281, EC 4.1.99.12). Catalysed by 3,4-dihydroxy 2-butanone 4-phosphate synthase: ribB (DM55_1630); 3,4-dihydroxy 2-butanone 4-phosphate synthase / GTP cyclohydrolase II: ribB.
(6) 5-Amino-6-(1-D-ribitylamino)uracil + L-3,4-Dihydroxybutan-2-one 4-phosphate <=> 6,7-Dimethyl-8-(D-ribityl)lumazine. 5-Amino-6-(1-D-ribitylamino)uracil + L-3,4-Dihydroxybutan-2-one 4-phosphate <=> 6,7-Dimethyl-8-(D-ribityl)lumazine + 2 H2O + Orthophosphate (R04457, EC 2.5.1.78). Catalysed by 6,7-dimethyl-8-ribityllumazine synthase: ribH (DM55_2313).
(7) 6,7-Dimethyl-8-(D-ribityl)lumazine <=> Riboflavin. 2 6,7-Dimethyl-8-(D-ribityl)lumazine <=> Riboflavin + 5-Amino-6-(1-D-ribitylamino)uracil (R00066, EC 2.5.1.9). Catalysed by riboflavin synthase: ribE (DM55_2315).
(8) Riboflavin <=> FMN. ATP + Riboflavin <=> ADP + FMN (R00549, EC 2.7.1.26). Catalysed by riboflavin kinase / FMN adenylyltransferase: ribF (DM55_368).
(9) FMN <=> FAD. ATP + FMN <=> Diphosphate + FAD (R00161, EC 2.7.7.2). Catalysed by riboflavin kinase / FMN adenylyltransferase: ribF.

C5 isoprenoid biosynthesis, non-mevalonate pathway (module M00096, partly present)
(1) D-Glyceraldehyde 3-phosphate + Pyruvate <=> 1-Deoxy-D-xylulose 5-phosphate. Pyruvate + D-Glyceraldehyde 3-phosphate <=> 1-Deoxy-D-xylulose 5-phosphate + CO2 (R05636, EC 2.2.1.7). Catalysed by 1-deoxy-D-xylulose-5-phosphate synthase: dxs (DM55_3408).
(2) 1-Deoxy-D-xylulose 5-phosphate <=> 2-C-Methyl-D-erythritol 4-phosphate. 2-C-Methyl-D-erythritol 4-phosphate + NADP+ <=> 1-Deoxy-D-xylulose 5-phosphate + NADPH + H+ (R05688, EC 1.1.1.267). Catalysed by 1-deoxy-D-xylulose-5-phosphate reductoisomerase: dxr (DM55_199).
(3) 2-C-Methyl-D-erythritol 4-phosphate <=> 4-(Cytidine 5'-diphospho)-2-C-methyl-D-erythritol. 2-C-Methyl-D-erythritol 4-phosphate + CTP <=> 4-(Cytidine 5'-diphospho)-2-C-methyl-D-erythritol + Diphosphate (R05633, EC 2.7.7.60). Catalysed by 2-C-methyl-D-erythritol 4-phosphate cytidylyltransferase: ispD (DM55_143).
(4) 4-(Cytidine 5'-diphospho)-2-C-methyl-D-erythritol <=> 2-Phospho-4-(cytidine 5'-diphospho)-2-C-methyl-D-erythritol. 4-(Cytidine 5'-diphospho)-2-C-methyl-D-erythritol + ATP <=> 2-Phospho-4-(cytidine 5'-diphospho)-2-C-methyl-D-erythritol + ADP (R05634, EC 2.7.1.148). Catalysed by 4-diphosphocytidyl-2-C-methyl-D-erythritol kinase: ispE (DM55_1077).
(5) 2-Phospho-4-(cytidine 5'-diphospho)-2-C-methyl-D-erythritol <=> 2-C-Methyl-D-erythritol 2,4-cyclodiphosphate. 2-Phospho-4-(cytidine 5'-diphospho)-2-C-methyl-D-erythritol <=> 2-C-Methyl-D-erythritol 2,4-cyclodiphosphate + CMP (R05637, EC 4.6.1.12). Catalysed by 2-C-methyl-D-erythritol 2,4-cyclodiphosphate synthase: ispF (DM55_142).
(6) 2-C-Methyl-D-erythritol 2,4-cyclodiphosphate <=> 1-Hydroxy-2-methyl-2-butenyl 4-diphosphate. 2-C-Methyl-D-erythritol 2,4-cyclodiphosphate + 2 Reduced ferredoxin <=> 1-Hydroxy-2-methyl-2-butenyl 4-diphosphate + H2O + 2 Oxidized ferredoxin (R08689, EC 1.17.7.1). Catalysed by (E)-4-hydroxy-3-methylbut-2-enyl-diphosphate synthase: ispG (DM55_3191). Alternatively: 1-Hydroxy-2-methyl-2-butenyl 4-diphosphate + H2O + Oxidized flavodoxin <=> 2-C-Methyl-D-erythritol 2,4-cyclodiphosphate + Reduced flavodoxin (R10859, EC 1.17.7.3). Catalysed by (E)-4-hydroxy-3-methylbut-2-enyl-diphosphate synthase: ispG.
(7) 1-Hydroxy-2-methyl-2-butenyl 4-diphosphate <=> Isopentenyl diphosphate. 1-Hydroxy-2-methyl-2-butenyl 4-diphosphate + 2 Reduced ferredoxin + 2 H+ <=> Isopentenyl diphosphate + 2 Oxidized ferredoxin + H2O (R05884, EC 1.17.7.4). Catalysed by 4-hydroxy-3-methylbut-2-en-1-yl diphosphate reductase: ispH (DM55_356), ispH (DM55_3831).
(8) Isopentenyl diphosphate <=> Dimethylallyl diphosphate. Reaction R01123. No gene is listed for this step.

Lysine biosynthesis, DAP aminotransferase pathway, aspartate => lysine (module M00527, partly present)
(1) L-Aspartate <=> 4-Phospho-L-aspartate. Reaction R00480 (DM55_295), as in step 1 of module M00018.
(2) 4-Phospho-L-aspartate <=> L-Aspartate 4-semialdehyde. Reaction R02291 (asd), as in step 2 of module M00018.
(3) L-Aspartate 4-semialdehyde <=> (2S,4S)-4-Hydroxy-2,3,4,5-tetrahydrodipicolinate. L-Aspartate 4-semialdehyde + Pyruvate <=> (2S,4S)-4-Hydroxy-2,3,4,5-tetrahydrodipicolinate + H2O (R10147, EC 4.3.3.7). Catalysed by 4-hydroxy-tetrahydrodipicolinate synthase: DM55_2486, dapA (DM55_315).
